One subsystem of Citrobacter_youngae_Metacyc (JunGeng/Microbiota-D3), a genome-scale metabolic model of Citrobacter youngae: 3 reactions and 3 genes.

- GTP + alpha-D-mannose 1-phosphate + H+ → GDP-alpha-D-mannose + diphosphate in the system. GDP-D-mannose pyrophosphorylase;mannose-1-phosphate-guanyltransferase;mannose-1-phosphate guanylyltransferase (EC 2.7.7.13), encoded by WP_061067686.1.
- alpha-D-mannose 1-phosphate ⇌ D-mannose-6-phosphate in the system. phosphomannomutase;phosphomannose mutase (EC 5.4.2.8), encoded by WP_101741470.1.
- D-mannose-6-phosphate ⇌ beta-D-fructofuranose 6-phosphate in the system. phosphomannose isomerase;mannose-6-phosphate isomerase (EC 5.3.1.8), encoded by manA [WP_005121190.1].

Genes: WP_061067686.1, WP_101741470.1, manA

Subsystem: L-ascorbate biosynthesis I (L-galactose pathway)